One subsystem of 892_or_mb1_mdr_rdr_dp_mb2_lib_bz_fix (JorgeAEP/JorgeEspejel_MasterThesis), a genome-scale metabolic model of an organism or community that the file does not name: 6 reactions and 4 genes.
The model file names no subsystems; reactions are grouped by the subsystem or pathway that their identifiers have in BiGG, VMH, KEGG or MetaCyc, so a group may be only a fragment of its pathway.

1. Adenylate kinase (d form)
   DAMP + DATP <=> 2 DADP  (cytosol)
   Genes: OIDAAP_05741
   MetaNetX MNXR95454

2. ADPglucose diphosphatase, EC 3.6.1.13, 3.6.1.21, 3.6.1.9
   ADPglucose + H2O => AMP + D-Glucose 1-phosphate + 2 H+  (cytosol)
   KEGG R00951; MetaNetX MNXR95478

3. 3'-Phospho-5'-adenylyl sulfate 3'-phosphohydrolase, EC 3.1.3.7
   H2O + 3'-Phosphoadenylyl sulfate => Adenosine 5'-phosphosulfate + Phosphate  (cytosol)
   Genes: OIDAAP_02453
   KEGG R00508; MetaNetX MNXR96322

4. Adenylate kinase
   CMP + CTP <=> 2 CDP  (cytosol)
   Genes: OIDAAP_05741
   MetaNetX MNXR96876

5. Adenylate kinase
   CTP + DCMP <=> CDP + DCDP  (cytosol)
   Genes: OIDAAP_05741
   MetaNetX MNXR97054

6. Sulfate adenylyltransferase, EC 2.7.7.4
   ATP + H+ + Sulfate => Adenosine 5'-phosphosulfate + Diphosphate  (cytosol)
   Genes: OIDAAP_00071 and OIDAAP_00072
   Rhea 18133, 18134; KEGG R00529; MetaNetX MNXR104240

Genes: OIDAAP_05741, OIDAAP_02453, OIDAAP_00071, OIDAAP_00072

Subsystem: Nucleotides